# Phosphotransferase system (PTS) - Mesomycoplasma hyopneumoniae 7448
KEGG pathway mhp02060
Organism: Mesomycoplasma hyopneumoniae 7448 (Prokaryotes > Bacteria > Mycoplasmatota > Mesomycoplasma)
Derived from the reference map by orthology, which does not show that the pathway is active here.
Only part of this genome's gene assignments is listed here.
Class: Environmental Information Processing > Membrane transport

The phosphoenolpyruvate (PEP)-dependent phosphotransferase system (PTS) is a major mechanism used by bacteria for uptake of carbohydrates, particularly hexoses, hexitols, and disaccharides, where the source of energy is from PEP. The PTS consists of two general components, enzyme I (EI) and histidine phosphocarrier protein (HPr), and of membrane-bound sugar specific permeases (enzymes II). Each enzyme II (EII) complex consists of one or two hydrophobic integral membrane domains (domains C and D) and two hydrophilic domains (domains A and B). EII complexes may exist as distinct proteins or as a single multidomain protein. The PTS catalyzes the uptake of carbohydrates and their conversion into their respective phosphoesters during transport. There are four successive phosphoryl transfers in the PTS. Initial autophosphorylation of EI, using PEP as a substrate, is followed by transfer of the phosphoryl group from EI to HPr. EIIA catalyzes the self-phosphoryl transfer from HPr after which the phosphoryl group is transferred to histidine or cysteine residues of EIIB. The sugar is transported through the membrane-bound EIIC and is phosphorylated by the appropriate sugar-specific EIIB.

[Interactions and regulation (reference wiring, genes placed by orthology)]
* Key: -> activation, -| inhibition, => induced expression, =| repressed expression, --- binding, -+- dissociation, ..> indirect effect, -/- lost interaction, ... state change.
* ptsI -> ptsH (phosphorylation)
* ptsH -> MHP7448_0574 [nagE]; mtlF/mtlA; sgaA/MHP7448_0554 [ulaC] (phosphorylation)
* MHP7448_0574 [nagE] is linked to N-Acetyl-D-glucosamine 6-phosphate (relation type not given)
* mtlF/mtlA is linked to D-Mannitol 1-phosphate (relation type not given)
* sgaA/MHP7448_0554 [ulaC] is linked to L-Ascorbate 6-phosphate (relation type not given)
* ptsH -> fruA (phosphorylation)
* N-Acetyl-D-glucosamine is linked to MHP7448_0574 [nagE] (relation type not given)
* Mannitol is linked to mtlF/mtlA (relation type not given)
* Ascorbate is linked to sgaA/MHP7448_0554 [ulaC] (relation type not given)

[Genes]
* fruA (MHP7448_0492): fructose PTS system EIIBC or EIIC component [K02770; EC 2.7.1.202]
* ptsH (MHP7448_0609): phosphocarrier protein HPr [K02784]
* mtlF (MHP7448_0548): mannitol PTS system EIIA component [K02798; EC 2.7.1.197]
* mtlA (MHP7448_0550): mannitol PTS system EIICBA or EIICB component [K02800; EC 2.7.1.197]
* MHP7448_0574: PTS system, N-acetylglucosamine-specific II ABC component [K02804; EC 2.7.1.193]
* sgaA (MHP7448_0374): PTS system, IIA component [K02821; EC 2.7.1.194]
* MHP7448_0554: PTS system enzyme IIA component [K02821; EC 2.7.1.194]
* ptsI (MHP7448_0472): phosphoenolpyruvate-protein phosphotransferase (PTS system enzyme I) [K08483; EC 2.7.3.9]
